A KEGG organism pathway
Organism: Bacillus sp. 1NLA3E (Prokaryotes > Bacteria > Bacilli > Bacillus)
The steps and any description are KEGG's general ones. This genome's genes are matched to them by orthology.

Reaction sequence 1 (genes listed for only part of it):
Step 1: Catechol => 2-Hydroxymuconate semialdehyde. Catechol + Oxygen <=> 2-Hydroxymuconate semialdehyde (R00816, EC 1.13.11.2). Catalysed by catechol 2,3-dioxygenase: B1NLA3E_08420, B1NLA3E_09260.
Step 2: 2-Hydroxymuconate semialdehyde => 2-Hydroxymuconate. 2-Hydroxymuconate semialdehyde + NAD+ + H2O <=> 2-Hydroxymuconate + NADH + H+ (R02762, EC 1.2.1.85). Catalysed by aminomuconate-semialdehyde/2-hydroxymuconate-6-semialdehyde dehydrogenase: B1NLA3E_08450, B1NLA3E_09290.
Step 3: 2-Hydroxymuconate <=> gamma-Oxalocrotonate (R03966, EC 5.3.2.6). Catalysed by 4-oxalocrotonate tautomerase: B1NLA3E_08445, B1NLA3E_09305, B1NLA3E_13495, B1NLA3E_13560, B1NLA3E_14310, B1NLA3E_21730.
Step 4: gamma-Oxalocrotonate => 2-Hydroxy-2,4-pentadienoate. gamma-Oxalocrotonate <=> 2-Hydroxy-2,4-pentadienoate + CO2 (R02602, EC 4.1.1.77). Catalysed by 2-oxo-3-hexenedioate decarboxylase: B1NLA3E_08440, B1NLA3E_09300.
  Alternative to steps 2-4: 2-Hydroxymuconate semialdehyde => 2-Hydroxy-2,4-pentadienoate. 2-Hydroxy-2,4-pentadienoate + Formate <=> 2-Hydroxymuconate semialdehyde + H2O (R02604, EC 3.7.1.9). Catalysed by 2-hydroxymuconate-semialdehyde hydrolase: B1NLA3E_01490, B1NLA3E_14010.
Step 5: 2-Hydroxy-2,4-pentadienoate => 4-Hydroxy-2-oxopentanoate. 2-Hydroxy-2,4-pentadienoate + H2O <=> 4-Hydroxy-2-oxopentanoate (R02601, EC 4.2.1.80). Catalysed by 2-keto-4-pentenoate hydratase: B1NLA3E_08425, B1NLA3E_09295, B1NLA3E_13980.
Step 6: 4-Hydroxy-2-oxopentanoate => Pyruvate + Acetaldehyde. Acetaldehyde + Pyruvate <=> 4-Hydroxy-2-oxopentanoate (R00750, EC 4.1.3.39). Catalysed by 4-hydroxy 2-oxovalerate aldolase: B1NLA3E_08435, B1NLA3E_09195, B1NLA3E_11305, B1NLA3E_13970.
Step 7: Acetaldehyde <=> Acetyl-CoA. Acetaldehyde + CoA + NAD+ <=> Acetyl-CoA + NADH + H+ (R00228, EC 1.2.1.10). Catalysed by acetaldehyde/propanal dehydrogenase: B1NLA3E_08430, B1NLA3E_09190, B1NLA3E_13975.
Step 8: New starting compound: 4-Methylcatechol => 2-Hydroxy-5-methyl-cis,cis-muconic semialdehyde. 4-Methylcatechol + Oxygen <=> 2-Hydroxy-5-methyl-cis,cis-muconic semialdehyde (R05295, EC 1.13.11.2). Catalysed by catechol 2,3-dioxygenase: B1NLA3E_08420, B1NLA3E_09260.
Step 9: 2-Hydroxy-5-methyl-cis,cis-muconic semialdehyde => 2-Hydroxy-5-methyl-cis,cis-muconate. 2-Hydroxy-5-methyl-cis,cis-muconic semialdehyde + NAD+ + H2O <=> 2-Hydroxy-5-methyl-cis,cis-muconate + NADH + H+ (R05353, EC 1.2.1.85). Catalysed by aminomuconate-semialdehyde/2-hydroxymuconate-6-semialdehyde dehydrogenase: B1NLA3E_08450, B1NLA3E_09290.
Step 10: 2-Hydroxy-5-methyl-cis,cis-muconate <=> 2-Oxo-5-methyl-cis-muconate (R05389, EC 5.3.2.6). Catalysed by 4-oxalocrotonate tautomerase: B1NLA3E_08445, B1NLA3E_09305, B1NLA3E_13495, B1NLA3E_13560, B1NLA3E_14310, B1NLA3E_21730.
Step 11: 2-Oxo-5-methyl-cis-muconate => 2-Hydroxy-cis-hex-2,4-dienoate. 2-Oxo-5-methyl-cis-muconate <=> 2-Hydroxy-cis-hex-2,4-dienoate + CO2 (R05374, EC 4.1.1.77). Catalysed by 2-oxo-3-hexenedioate decarboxylase: B1NLA3E_08440, B1NLA3E_09300.
  Alternative to steps 9-11: 2-Hydroxy-5-methyl-cis,cis-muconic semialdehyde => 2-Hydroxy-cis-hex-2,4-dienoate. 2-Hydroxy-5-methyl-cis,cis-muconic semialdehyde + H2O <=> Formate + 2-Hydroxy-cis-hex-2,4-dienoate (R05865, EC 3.7.1.9). Catalysed by 2-hydroxymuconate-semialdehyde hydrolase: B1NLA3E_01490, B1NLA3E_14010.
Step 12: 2-Hydroxy-cis-hex-2,4-dienoate => 4-Hydroxy-2-oxohexanoic acid. Reaction R05864. No gene is listed for this step.
Step 13: 4-Hydroxy-2-oxohexanoic acid => Pyruvate + Propanal. Reaction R05298. No gene is listed for this step.
Step 14: Propanal <=> Propanoyl-CoA. Propanal + NAD+ + CoA <=> Propanoyl-CoA + NADH + H+ (R09097, EC 1.2.1.87). Catalysed by acetaldehyde/propanal dehydrogenase: B1NLA3E_08430, B1NLA3E_09190, B1NLA3E_13975.

Further reactions:
  4-Methylbenzyl alcohol => p-Tolualdehyde. 4-Methylbenzyl alcohol + NAD+ <=> p-Tolualdehyde + NADH + H+ (R05282, EC 1.1.1.90). Catalysed by aryl-alcohol dehydrogenase: B1NLA3E_14025.
  2-Methylbenzyl alcohol => 2-Methylbenzaldehyde. 2-Methylbenzyl alcohol + NAD+ <=> 2-Methylbenzaldehyde + NADH + H+ (R05348, EC 1.1.1.90). Catalysed by aryl-alcohol dehydrogenase: B1NLA3E_14025.
  3-Methylbenzyl alcohol => 3-Methylbenzaldehyde. 3-Methylbenzyl alcohol + NAD+ <=> 3-Methylbenzaldehyde + NADH + H+ (R05347, EC 1.1.1.90). Catalysed by aryl-alcohol dehydrogenase: B1NLA3E_14025.
  p-Cumate => cis-2,3-Dihydroxy-2,3-dihydro-p-cumate. p-Cumate + Oxygen + NADH + H+ <=> cis-2,3-Dihydroxy-2,3-dihydro-p-cumate + NAD+ (R05247, EC 1.14.12.25). Catalysed by p-cumate 2,3-dioxygenase subunit alpha: B1NLA3E_13995; p-cumate 2,3-dioxygenase subunit beta: B1NLA3E_13990.
  cis-2,3-Dihydroxy-2,3-dihydro-p-cumate => 2,3-Dihydroxy-p-cumate. cis-2,3-Dihydroxy-2,3-dihydro-p-cumate + NAD+ <=> 2,3-Dihydroxy-p-cumate + NADH + H+ (R05240, EC 1.3.1.58). Catalysed by 2,3-dihydroxy-2,3-dihydro-p-cumate dehydrogenase: B1NLA3E_14005.
  2,3-Dihydroxy-p-cumate => 2-Hydroxy-3-carboxy-6-oxo-7-methylocta-2,4-dienoate. 2,3-Dihydroxy-p-cumate + Oxygen <=> 2-Hydroxy-3-carboxy-6-oxo-7-methylocta-2,4-dienoate (R05248, EC 1.13.11.-). Catalysed by 2,3-dihydroxy-p-cumate/2,3-dihydroxybenzoate 3,4-dioxygenase: B1NLA3E_13985.
  2,3-Dihydroxytoluene => 2-Hydroxy-6-keto-2,4-heptadienoate. 2,3-Dihydroxytoluene + Oxygen <=> 2-Hydroxy-6-keto-2,4-heptadienoate (R04089, EC 1.13.11.2). Catalysed by catechol 2,3-dioxygenase: B1NLA3E_08420, B1NLA3E_09260.

Name of this pathway: Xylene degradation - Bacillus sp. 1NLA3E
KEGG pathway baci00622
Class: Metabolism > Xenobiotics biodegradation and metabolism

Modules complete in this genome:
  Catechol meta-cleavage, catechol => acetyl-CoA / 4-methylcatechol => propanoyl-CoA (M00569)
